One subsystem of filtered-Reactions.tbl (DriesClose/Validation-PaRMMoSaHN), a genome-scale metabolic model of an organism or community that the file does not name: 4 reactions and 4 genes.

1. 5-Formyltetrahydrofolate cyclo-ligase (ADP-forming), EC 6.3.3.2
   ATP + 5-Formyltetrahydrofolate -> ADP + Phosphate + 5-10-Methenyltetrahydrofolate  (cytosol)
   Genes: OCPOBL_11365

2. Formate:tetrahydrofolate ligase (ADP-forming), EC 6.3.4.3
   ATP + Formate + Tetrahydrofolate -> ADP + Phosphate + 10-Formyltetrahydrofolate  (cytosol)
   Genes: OCPOBL_15075

3. 5,10-Methylenetetrahydrofolate:glycine hydroxymethyltransferase, EC 2.1.2.1
   H2O + Glycine + 5-10-Methylenetetrahydrofolate <-> L-Serine + Tetrahydrofolate  (cytosol)
   Genes: OCPOBL_23760 or OCPOBL_26930

4. 5,10-methylenetetrahydromethanopterin:glycine hydroxymethyltransferase, EC 2.1.2.1
   L-Serine + H4MPT -> H2O + Glycine + 5,10-Methylenetetrahydromethanopterin  (cytosol)
   Genes: OCPOBL_23760 or OCPOBL_26930

Subsystem: folate transformations II